Cardiolipin Biosynthesis CL(22:6(4Z,7Z,10Z,13Z,16Z,19Z)/20:2(11Z,14Z)/20:4(5Z,8Z,11Z,14Z)/22:5(4Z,7Z,10Z,13Z,16Z)) (SMP0331684)

Organism: Mus musculus
Category: Metabolite Pathway / Metabolic

Summary:
Cardiolipin (CL) is an important component of the inner mitochondrial membrane where it constitutes about 20% of the total lipid composition. It is essential for the optimal function of numerous enzymes that are involved in mitochondrial energy metabolism (Wikipedia). Cardiolipin biosynthesis occurs mainly in the mitochondria, but there also exists an alternative synthesis route for CDP-diacylglycerol that takes place in the endoplasmic reticulum. This second route may supplement this pathway. All membrane-localized enzymes are coloured dark green in the image. First, dihydroxyacetone phosphate (or glycerone phosphate) from glycolysis is used by the cytosolic enzyme glycerol-3-phosphate dehydrogenase [NAD(+)] to synthesize sn-glycerol 3-phosphate. Second, the mitochondrial outer membrane enzyme glycerol-3-phosphate acyltransferase esterifies an acyl-group to the sn-1 position of sn-glycerol 3-phosphate to form 1-acyl-sn-glycerol 3-phosphate (lysophosphatidic acid or LPA). Third, the enzyme 1-acyl-sn-glycerol-3-phosphate acyltransferase converts LPA into phosphatidic acid (PA or 1,2-diacyl-sn-glycerol 3-phosphate) by esterifying an acyl-group to the sn-2 position of the glycerol backbone. PA is then transferred to the inner mitochondrial membrane to continue cardiolipin synthesis. Fourth, magnesium-dependent phosphatidate cytidylyltransferase catalyzes the conversion of PA into CDP-diacylglycerol. Fifth, CDP-diacylglycerol--glycerol-3-phosphate 3-phosphatidyltransferase synthesizes phosphatidylglycerophosphate (PGP). Sixth, phosphatidylglycerophosphatase and protein-tyrosine phosphatase dephosphorylates PGP to form phosphatidylglycerol (PG). Last, cardiolipin synthase catalyzes the synthesis of cardiolipin by transferring a phosphatidyl group from a second CDP-diacylglycerol to PG. It requires a divalent metal cation cofactor.

References:
PMID 3027100, PMID 3755721, PMID 3015943, PMID 1721057, PMID 16682971, PMID 16141072